Fructose and mannose metabolism in Homo sapiens
Subsystem of blankName (saracardoso/Metabolic_Models), a genome-scale metabolic model of Homo sapiens. It holds 17 reactions and 27 genes.

reaction | equation | compartment | EC | gene rule | PMID
MAR00454 | ATP + glyceraldehyde → ADP + GAP + H+ | cytosol | 2.7.1.28 | - | 12125098
MAR04315 | D-glucitol + NAD+ ⇌ fructose + H+ + NADH | cytosol | 1.1.1.14 | SORD | -
MAR04319 | ATP + fructose → ADP + fructose-6-phosphate + H+ | cytosol | 2.7.1.1 | HKDC1 or HK1 or HK2 or HK3 | 16906315, 7061426, 7150652, 8717435 Closed in the default model.
MAR04297 | ATP + fructose-6-phosphate → ADP + fructose-2,6-bisphosphate + H+ | cytosol | 2.7.1.105 | PFKFB4 or PFKFB2 or PFKFB1 or PFKFB3 | 7506254, 7688733 Closed in the default model.
MAR04706 | fructose-2,6-bisphosphate + H2O → fructose-6-phosphate + Pi | cytosol | 3.1.3.46, 3.1.3.11 | TIGAR or DLX4 or PFKFB4 or PFKFB2 or PFKFB1 or PFKFB3 | 11245921, 12379646, 15170386, 15581487, 16316985, 2837207 Closed in the default model.
MAR04383 | fructose-6-phosphate ⇌ mannose-6-phosphate | cytosol | 5.3.1.8 | MPI | 10571009, 12231825, 15033941, 2085314, 7702210, 8381960
MAR04385 | mannose-6-phosphate → mannose-1-phosphate | cytosol | 5.4.2.8 | POLR3H or PMM1 or PMM2 | 10593562, 12889654, 15361947
MAR04386 | GDP + H+ + mannose-1-phosphate → GDP-mannose + Pi | cytosol | 2.7.7.22, 2.7.7.13 | GMPPA or RNF123 or GMPPB or AMIGO3 | 13876695
MAR04399 | GDP-mannose → GDP-4-dehydro-6-deoxy-D-mannose + H2O | cytosol | 4.2.1.47 | GMDS | 9893952
MAR04400 | GDP-4-dehydro-6-deoxy-D-mannose + H+ + NADH → GDP-L-fucose + NAD+ | cytosol | 1.1.1.271 | GFUS | 10410995, 2428310, 9603974
MAR04401 | GDP-L-fucose + PPi ⇌ GTP + H+ + L-fucose-1-phosphate | cytosol | 2.7.7.30 | TNNI3K or FPGT or FPGT-TNNI3K | 5646162, 6251080
MAR04402 | 6-deoxy-L-galactose + ATP ⇌ ADP + H+ + L-fucose-1-phosphate | cytosol | 2.7.1.52 | FCSK | 12056818, 12413479
MAR08768 | GDP-4-dehydro-6-deoxy-D-mannose + H+ + NADPH → GDP-L-fucose + NADP+ | cytosol | 1.1.1.271 | GFUS | -
MAR04387 | GTP + H+ + mannose-1-phosphate → GDP-mannose + PPi | cytosol | 2.7.7.13 | GMPPA or GMPPB or AMIGO3 | 10025667, 8549746, 9451026
MAR04316 | D-glucitol + NADP+ → glucose + H+ + NADPH | cytosol | 1.1.1.21 | AKR1B1 or AKR1B10 | - Closed in the default model.
MAR02779: Aldehyde Reductase | D-glucitol + NAD+ ⇌ glucose + H+ + NADH | cytosol | 1.1.1.21 | - | 9537432
MAR04490 | ATP + mannose → ADP + H+ + mannose-6-phosphate | cytosol | 2.7.1.1 | HKDC1 or HK1 or HK2 or HK3 | 16906315, 7061426, 7150652, 8717435

Genes: PFKFB4, PFKFB2, PFKFB1, PFKFB3, SORD, AKR1B1, AKR1B10, HKDC1, HK1, HK2, HK3, MPI, POLR3H, PMM1, PMM2, GMPPA, RNF123, GMPPB, AMIGO3, GMDS, GFUS, TNNI3K, FPGT, FPGT-TNNI3K, FCSK, TIGAR, DLX4